One subsystem of SRR9220014.asm1 (Gibbons-Lab/2021_microbiome_course_data), a genome-scale metabolic model of an organism or community that the file does not name: 10 reactions and 23 genes.
The model file names no subsystems; reactions are grouped by the subsystem or pathway that their identifiers have in BiGG, VMH, KEGG or MetaCyc, so a group may be only a fragment of its pathway.

1. Alanine racemase, EC 5.1.1.1
   L-Alanine <=> D-Alanine  (cytosol)
   Genes: k141_1568_3 or k141_1574_19 or k141_1971_316 or k141_850_47

2. D-Amino acid dehydrogenase, EC 1.4.99.1
   D-Alanine + FAD + H2O => FADH2 + Ammonium + Pyruvate  (cytosol)
   Genes: k141_1574_18

3. L-alanine transaminase, EC 2.6.1.2
   2-Oxoglutarate + L-Alanine <=> L-Glutamate + Pyruvate  (cytosol)
   Genes: k141_1044_1 or k141_1188_115 or k141_1188_40 or k141_827_130

4. Aspartate transaminase, EC 2.6.1.1
   2-Oxoglutarate + L-Aspartate <=> L-Glutamate + Oxaloacetate  (cytosol)
   Genes: k141_1044_1 or k141_1188_115 or k141_1188_40 or k141_1974_26 or k141_2109_61 or k141_2506_2 or k141_629_348 or k141_827_130 or k141_850_48

5. L-asparaginase, EC 3.5.1.1, 3.5.1.38, 3.5.5.4
   L-Asparagine + H2O => L-Aspartate + Ammonium  (periplasm)
   Genes: k141_1971_325 or k141_629_204

6. L-asparaginase, EC 3.5.1.1, 3.5.1.38, 3.5.5.4
   L-Asparagine + H2O => L-Aspartate + Ammonium  (cytosol)
   Genes: k141_1188_202 or k141_1971_325 or k141_629_204 or k141_887_2 or k141_928_61

7. Asparagine synthase (glutamine-hydrolysing), EC 6.3.5.4
   L-Aspartate + ATP + L-Glutamine + H2O => AMP + L-Asparagine + L-Glutamate + H+ + Diphosphate  (cytosol)
   Genes: k141_1188_202 or k141_827_69 or k141_887_2

8. Asparagine synthetase, EC 6.3.1.1, 6.3.5.4
   L-Aspartate + ATP + Ammonium => AMP + L-Asparagine + H+ + Diphosphate  (cytosol)
   Genes: k141_1971_325 or k141_2036_13 or k141_827_69

9. L-aspartate oxidase, EC 1.4.3.16, 1.4.3.2
   L-Aspartate + H2O + O2 => Hydrogen peroxide + Ammonium + Oxaloacetate  (cytosol)
   Genes: k141_1188_313

10. L-aspartase, EC 4.3.1.1
   L-Aspartate => Fumarate + Ammonium  (cytosol)
   Genes: k141_850_136

Genes: k141_1568_3, k141_1574_19, k141_1971_316, k141_850_47, k141_1044_1, k141_1188_115, k141_1188_40, k141_827_130, k141_1188_202, k141_1971_325, k141_629_204, k141_887_2, k141_928_61, k141_827_69, k141_2036_13, k141_1188_313, k141_850_136, k141_1974_26, k141_2109_61, k141_2506_2, k141_629_348, k141_850_48, k141_1574_18

Subsystem: Alanine and Aspartate Metabolism